Thiamine metabolism in an organism or community that the file does not name
Subsystem of panAcinetobacter_radioresistens (opencobra/cobratoolbox), a genome-scale metabolic model of an organism or community that the file does not name. It holds 11 reactions and 8 genes.

1. 4-amino-5-hydroxymethyl-2-methylpyrimidine synthetase (AHMMPS)
   5-amino-1-(5-phospho-D-ribosyl)imidazole + H2O => 4-Amino-5-hydroxymethyl-2-methylpyrimidine + glycolaldehyde + 0.5 O2 + phosphate  (cytosol)
   Genes: g.31202.CDS.1733

2. hydroxymethylpyrimidine kinase (ATP) (HMPK1), EC 2.7.1.49
   4-Amino-5-hydroxymethyl-2-methylpyrimidine + ATP => 4-Amino-2-methyl-5-phosphomethylpyrimidine + ADP + H+  (cytosol)
   Genes: 1217674.3.peg.2212

3. phosphomethylpyrimidine kinase (PMPK), EC 2.7.4.7
   4-Amino-2-methyl-5-phosphomethylpyrimidine + ATP => 2-Methyl-4-amino-5-hydroxymethylpyrimidine diphosphate + ADP  (cytosol)
   Genes: 1217674.3.peg.2212

4. thiamine-phosphate diphosphorylase (TMPPP), EC 2.5.1.3
   2-Methyl-4-amino-5-hydroxymethylpyrimidine diphosphate + 4-Methyl-5-(2-phosphoethyl)-thiazole + H+ => Diphosphate + Thiamin monophosphate  (cytosol)
   Genes: 1217674.3.peg.588

5. thiamine-phosphate kinase (TMPK), EC 2.7.4.16
   ATP + Thiamin monophosphate => ADP + Thiamine diphosphate  (cytosol)
   Genes: g.31202.CDS.1214

6. 4-amino-2-methyl-5-phosphomethylpyrimidine synthetase (AMPMS2)
   5-amino-1-(5-phospho-D-ribosyl)imidazole + H2O + NAD+ => 4-Amino-2-methyl-5-phosphomethylpyrimidine + 2 Formate + 3 H+ + NADH  (cytosol)
   Genes: 1217674.3.peg.1408

7. Glycine oxidase (GLYO)
   Glycine + O2 => Hydrogen peroxide + Iminoglycine  (cytosol)
   Genes: g.31202.CDS.2437

8. GLYO1 (GLYO1i)
   Glycine + H2O + O2 => glyoxylate + Hydrogen peroxide + Ammonium  (cytosol)
   Genes: g.31202.CDS.2437

9. hydroxyethylthiazole kinase (HETZK), EC 2.7.1.50
   4-Methyl-5-(2-hydroxyethyl)-thiazole + ATP => 4-Methyl-5-(2-phosphoethyl)-thiazole + ADP + H+  (cytosol)
   Genes: g.31202.CDS.2028

10. thiazole phosphate synthesis (THZPSN)
   ATP + L-cysteine + 1-deoxy-D-xylulose 5-phosphate + L-tyrosine => 4-Hydroxy-benzyl alcohol + 4-Methyl-5-(2-phosphoethyl)-thiazole + L-alanine + AMP + CO2 + H2O + H+ + Diphosphate  (cytosol)
   Genes: 1217674.3.peg.501

11. thiamine kinase (TMK), EC 2.7.1.89
   ATP + Thiamin => ADP + H+ + Thiamin monophosphate  (cytosol)

Genes: g.31202.CDS.1733, 1217674.3.peg.1408, g.31202.CDS.2437, g.31202.CDS.2028, 1217674.3.peg.2212, 1217674.3.peg.501, g.31202.CDS.1214, 1217674.3.peg.588